Propanoate metabolism in Salmonella enterica subsp enterica serovar Typhi str Ty21a
Subsystem of AGORA2 Salmonella enterica subsp enterica serovar Typhi str Ty21a, a genome-scale metabolic model of Salmonella enterica subsp enterica serovar Typhi str Ty21a, version 2.01. It holds 16 reactions and 35 genes.

reaction | equation | compartment | EC | gene rule | PMID
S Propane 1 2 diol dehydratase | (S)-propane-1,2-diol → H2O + Propanal | cytosol | 4.2.1.28 | TY21A_RS04215 or (WP_001090601.1 or TY21A_RS04205) or (TY21A_RS04210 or WP_000405054.1) | -
2-Hydroxybutyrate:NAD+ Oxidoreductase | 2-Hydroxybutyrate + NAD+ ⇌ 2-Oxobutanoate + H+ + NADH | cytosol | 1.1.1.27 | TY21A_RS19500 | -
2-Oxobutanoate formate lyase | 2-Oxobutanoate + CoA → Formate + Propanoyl-CoA | cytosol | 2.3.1.54 | (TY21A_RS10025 or TY21A_RS10450 or TY21A_RS16085) or TY21A_RS16085 | -
2-Methylcitrate Synthase | H2O + Oxaloacetate + Propanoyl-CoA → 2-methylcitrate(3-) + CoA + H+ | cytosol | 2.3.3.5 | (WP_000132750.1 or TY21A_RS12715) or TY21A_RS20945 | -
2-methylcitrate dehydratase | 2-methylcitrate(3-) → (Z)-but-2-ene-1,2,3-tricarboxylate + H2O | cytosol | 4.2.1.79 | WP_001272711.1 or TY21A_RS12710 | -
2-methylisocitrate dehydratase | (Z)-but-2-ene-1,2,3-tricarboxylate + H2O → (2S,3R)-3-hydroxybutane-1,2,3-tricarboxylate | cytosol | 4.2.1.99 | - | -
methylisocitrate lyase | (2S,3R)-3-hydroxybutane-1,2,3-tricarboxylate ⇌ Pyruvate + Succinate | cytosol | 4.1.3.30 | TY21A_RS12720 | -
Malonyl CoA pyruvate carboxytransferase | Malonyl-CoA + Pyruvate ⇌ Acetyl-CoA + Oxaloacetate | cytosol | - | TY21A_RS22905 | -
S 2 Methyl 3 oxopropanoyl CoA pyruvate carboxyltransferase | (S)-methylmalonyl-CoA(5-) + Pyruvate ⇌ Oxaloacetate + Propanoyl-CoA | cytosol | - | TY21A_RS22905 | -
Phosphate acetyltransferase | phosphate + Propanoyl-CoA → CoA + Propanoyl phosphate | cytosol | 2.3.1.8 | TY21A_RS02680 or WP_000086690.1 or WP_000582913.1 | -
Propionate kinase | ADP + Propanoyl phosphate ⇌ ATP + Propionate | cytosol | 2.7.2.1 | (TY21A_RS02685 or TY21A_RS16090 or WP_000095689.1) or (WP_001001859.1 or WP_000120652.1 or TY21A_RS16090) or TY21A_RS04130 or (WP_000120652.1 or WP_001001859.1 or TY21A_RS16090) | -
Acetate Coenzyme A Ligase (ADP-Forming) | ATP + CoA + Propionate → ADP + phosphate + Propanoyl-CoA | cytosol | 6.2.1.13 | (WP_000010226.1 or TY21A_RS12705) and (TY21A_RS21305 or WP_015606313.1) | -
Acetyl Coenzyme A Synthase (Propionate) | ATP + CoA + Propionate → AMP + Propanoyl-CoA + Diphosphate | cytosol | 6.2.1.17 | TY21A_RS12705 or WP_000010226.1 | -
3-Hydroxypropionate Dehydrogenase | 3-hydroxypropionate + NAD+ ⇌ H+ + 3-oxopropanoate + NADH | cytosol | 1.1.1.59 | TY21A_RS07315 | -
3-Oxopropanoate:NADP+ oxidoreductase (decarboxylating, CoA-acetylating) | CoA + 3-oxopropanoate + NADP+ ⇌ H+ + Malonyl-CoA + NADPH | cytosol | - | WP_000799940.1 or WP_015606101.1 or TY21A_RS20285 | -
Acetoacetyl Coenzyme A:Acetate Coa-Transferase | Acetoacetate + ATP + CoA → Acetoacetyl-CoA + AMP + Diphosphate | cytosol | 6.2.1.16 | unknown gene and (WP_000758418.1 or TY21A_RS05430) | -

Genes: TY21A_RS04215, WP_001090601.1, TY21A_RS04205, TY21A_RS04210, WP_000405054.1, TY21A_RS19500, TY21A_RS07315, WP_000758418.1, TY21A_RS05430, WP_000010226.1, TY21A_RS12705, TY21A_RS21305, WP_015606313.1, TY21A_RS22905, WP_001272711.1, TY21A_RS12710, TY21A_RS12720, WP_000132750.1, TY21A_RS12715, TY21A_RS20945, WP_000799940.1, WP_015606101.1, TY21A_RS20285, TY21A_RS10025, TY21A_RS10450, TY21A_RS16085, TY21A_RS02685, TY21A_RS16090, WP_000095689.1, WP_001001859.1, WP_000120652.1, TY21A_RS04130, TY21A_RS02680, WP_000086690.1, WP_000582913.1